# Metabolic pathways - Delftia sp. Cs1-4 (part 3 of 9)
KEGG pathway del01100
Organism: Delftia sp. Cs1-4 (Prokaryotes > Bacteria > Betaproteobacteria > Delftia)
The steps and any description are KEGG's general ones. This genome's genes are matched to them by orthology.

Tryptophan biosynthesis, chorismate => tryptophan (module M00023, complete in this genome)
4. 1-(2-Carboxyphenylamino)-1-deoxy-D-ribulose 5-phosphate <=> Indoleglycerol phosphate. 1-(2-Carboxyphenylamino)-1-deoxy-D-ribulose 5-phosphate <=> Indoleglycerol phosphate + CO2 + H2O (R03508, EC 4.1.1.48). Catalysed by indole-3-glycerol phosphate synthase: DelCs14_5767.
5. Indoleglycerol phosphate <=> L-Tryptophan. L-Serine + Indoleglycerol phosphate <=> L-Tryptophan + D-Glyceraldehyde 3-phosphate + H2O (R02722, EC 4.2.1.20). Catalysed by tryptophan synthase alpha chain: DelCs14_1371; tryptophan synthase beta chain: DelCs14_1372.

Ornithine biosynthesis, glutamate => ornithine (module M00028, complete in this genome)
1. L-Glutamate <=> N-Acetyl-L-glutamate. Acetyl-CoA + L-Glutamate <=> CoA + N-Acetyl-L-glutamate (R00259, EC 2.3.1.1). Catalysed by glutamate N-acetyltransferase / amino-acid N-acetyltransferase: DelCs14_1114; amino-acid N-acetyltransferase: DelCs14_2238; N-acetylglutamate synthase: DelCs14_3340.
2. N-Acetyl-L-glutamate <=> N-Acetyl-L-glutamate 5-phosphate. ATP + N-Acetyl-L-glutamate <=> ADP + N-Acetyl-L-glutamate 5-phosphate (R02649, EC 2.7.2.8). Catalysed by acetylglutamate kinase: DelCs14_5193.
3. N-Acetyl-L-glutamate 5-phosphate <=> N-Acetyl-L-glutamate 5-semialdehyde. N-Acetyl-L-glutamate 5-semialdehyde + Orthophosphate + NADP+ <=> N-Acetyl-L-glutamate 5-phosphate + NADPH + H+ (R03443, EC 1.2.1.38). Catalysed by N-acetyl-gamma-glutamyl-phosphate reductase: DelCs14_2535, DelCs14_5656.
4. N-Acetyl-L-glutamate 5-semialdehyde <=> N-Acetylornithine. N-Acetylornithine + 2-Oxoglutarate <=> N-Acetyl-L-glutamate 5-semialdehyde + L-Glutamate (R02283, EC 2.6.1.11). Catalysed by acetylornithine/N-succinyldiaminopimelate aminotransferase: DelCs14_3102, DelCs14_4508.
5. N-Acetylornithine <=> L-Ornithine. N-Acetylornithine + H2O <=> Acetate + L-Ornithine (R00669, EC 3.5.1.16). Catalysed by acetylornithine deacetylase: DelCs14_0239, DelCs14_4938. Alternatively: N-Acetylornithine + L-Glutamate <=> L-Ornithine + N-Acetyl-L-glutamate (R02282, EC 2.3.1.35). Catalysed by glutamate N-acetyltransferase / amino-acid N-acetyltransferase: DelCs14_1114.

Pyrimidine degradation, uracil => beta-alanine, thymine => 3-aminoisobutanoate (module M00046, complete in this genome)
1. Uracil <=> 5,6-Dihydrouracil. 5,6-Dihydrouracil + NAD+ <=> Uracil + NADH + H+ (R00977, EC 1.3.1.1). Catalysed by dihydropyrimidine dehydrogenase (NAD+) subunit PreT: DelCs14_3887; dihydropyrimidine dehydrogenase (NAD+) subunit PreA: DelCs14_3886.
2. 5,6-Dihydrouracil <=> 3-Ureidopropionate. 5,6-Dihydrouracil + H2O <=> 3-Ureidopropionate (R02269, EC 3.5.2.2). Catalysed by dihydropyrimidinase: DelCs14_3884.
3. 3-Ureidopropionate <=> beta-Alanine. 3-Ureidopropionate + H2O <=> beta-Alanine + CO2 + Ammonia (R00905, EC 3.5.1.6). Catalysed by beta-ureidopropionase / N-carbamoyl-L-amino-acid hydrolase: DelCs14_2475, DelCs14_3883, DelCs14_4575, DelCs14_5905.
4. New starting compound: Thymine <=> (R)-5,6-Dihydrothymine. (R)-5,6-Dihydrothymine + NAD+ <=> Thymine + NADH + H+ (R11026, EC 1.3.1.1). Catalysed by dihydropyrimidine dehydrogenase (NAD+) subunit PreT: DelCs14_3887; dihydropyrimidine dehydrogenase (NAD+) subunit PreA: DelCs14_3886.
5. (R)-5,6-Dihydrothymine <=> (R)-3-Ureidoisobutyrate. (R)-5,6-Dihydrothymine + H2O <=> (R)-3-Ureidoisobutyrate (R03055, EC 3.5.2.2). Catalysed by dihydropyrimidinase: DelCs14_3884.
6. (R)-3-Ureidoisobutyrate <=> (R)-3-Amino-2-methylpropanoate. (R)-3-Ureidoisobutyrate + H2O <=> (R)-3-Amino-2-methylpropanoate + CO2 + Ammonia (R04666, EC 3.5.1.6). Catalysed by beta-ureidopropionase / N-carbamoyl-L-amino-acid hydrolase: DelCs14_2475, DelCs14_3883, DelCs14_4575, DelCs14_5905.

Glyoxylate cycle (module M00012, complete in this genome)
1. Acetyl-CoA + Oxaloacetate <=> Citrate. Reaction R00351 (DelCs14_1943, DelCs14_4237, DelCs14_5736, DelCs14_0737), as in step 1 of module M00009.
2. Citrate <=> cis-Aconitate. Reaction R01325 (DelCs14_4226, DelCs14_2257, DelCs14_4221), as in step 2 of module M00009.
3. cis-Aconitate <=> Isocitrate. Reaction R01900 (DelCs14_4226, DelCs14_2257, DelCs14_4221), as in step 2 of module M00009.
4. Isocitrate <=> Glyoxylate. Isocitrate <=> Succinate + Glyoxylate (R00479, EC 4.1.3.1). Catalysed by isocitrate/methylisocitrate lyase: DelCs14_2193.
5. Acetyl-CoA + Glyoxylate <=> (S)-Malate. (S)-Malate + CoA <=> Acetyl-CoA + H2O + Glyoxylate (R00472, EC 2.3.3.9). Catalysed by malate synthase: DelCs14_5866.
6. (S)-Malate <=> Oxaloacetate. Reaction R00342 (DelCs14_4230), as in step 10 of module M00009.

Threonine biosynthesis, aspartate => homoserine => threonine (module M00018, complete in this genome)
1. L-Aspartate <=> 4-Phospho-L-aspartate. Reaction R00480 (DelCs14_4149), as in step 1 of module M00016.
2. 4-Phospho-L-aspartate <=> L-Aspartate 4-semialdehyde. Reaction R02291 (DelCs14_1376), as in step 2 of module M00016.
3. L-Aspartate 4-semialdehyde <=> L-Homoserine. L-Homoserine + NAD+ <=> L-Aspartate 4-semialdehyde + NADH + H+ (R01773, EC 1.1.1.3). Catalysed by homoserine dehydrogenase: DelCs14_1396. Alternatively: L-Homoserine + NADP+ <=> L-Aspartate 4-semialdehyde + NADPH + H+ (R01775, EC 1.1.1.3). Catalysed by homoserine dehydrogenase: DelCs14_1396.
4. L-Homoserine <=> O-Phospho-L-homoserine. ATP + L-Homoserine <=> ADP + O-Phospho-L-homoserine (R01771, EC 2.7.1.39). Catalysed by homoserine kinase type II: DelCs14_1285.
5. O-Phospho-L-homoserine <=> L-Threonine. O-Phospho-L-homoserine + H2O <=> L-Threonine + Orthophosphate (R01466, EC 4.2.3.1). Catalysed by threonine synthase: DelCs14_1397.

Nicotinate degradation, nicotinate => fumarate (module M00622, complete in this genome)
1. Nicotinate <=> 6-Hydroxynicotinate. Nicotinate + H2O + 2 Ferricytochrome <=> 6-Hydroxynicotinate + 2 Ferrocytochrome + 2 H+ (R09473, EC 1.17.2.1). Catalysed by nicotinate dehydrogenase subunit A: DelCs14_2885, DelCs14_4784; nicotinate dehydrogenase subunit B: DelCs14_2886, DelCs14_4783, DelCs14_4790.
2. 6-Hydroxynicotinate <=> 2,5-Dihydroxypyridine. 6-Hydroxynicotinate + NADH + Oxygen + H+ <=> 2,5-Dihydroxypyridine + NAD+ + CO2 + H2O (R08764, EC 1.14.13.114). Catalysed by 6-hydroxynicotinate 3-monooxygenase: DelCs14_4785.
3. 2,5-Dihydroxypyridine <=> N-Formylmaleamic acid. 2,5-Dihydroxypyridine + Oxygen <=> N-Formylmaleamic acid (R09125, EC 1.13.11.9). Catalysed by 2,5-dihydroxypyridine 5,6-dioxygenase: DelCs14_4788.
4. N-Formylmaleamic acid <=> Maleamate. N-Formylmaleamic acid + H2O <=> Maleamate + Formate (R09126, EC 3.5.1.106). Catalysed by N-formylmaleamate deformylase: DelCs14_4787.
5. Maleamate <=> Maleic acid. Maleic acid + Ammonia <=> Maleamate + H2O (R03540, EC 3.5.1.107). Catalysed by maleamate amidohydrolase: DelCs14_1768, DelCs14_4789.
6. Maleic acid <=> Fumarate (R01087, EC 5.2.1.1). Catalysed by maleate isomerase: DelCs14_4786, DelCs14_5221.

Pyrimidine deoxyribonucleotide biosynthesis, UDP => dTTP (module M00938, complete in this genome)
1. UDP <=> dUDP. Reaction R02018 (DelCs14_5030, DelCs14_5399, DelCs14_5031), as in step 7 of module M00053.
2. dUDP <=> dUTP. Reaction R02331 (DelCs14_1592), as in step 8 of module M00053.
3. dUTP <=> dUMP. dUTP + H2O <=> dUMP + Diphosphate (R02100, EC 3.6.1.23). Catalysed by dUTP diphosphatase: DelCs14_1510.
4. dUMP <=> dTMP. dUMP + 5,10-Methylenetetrahydrofolate <=> Dihydrofolate + dTMP (R02101, EC 2.1.1.45). Catalysed by thymidylate synthase: DelCs14_1881.
5. dTMP <=> dTDP. ATP + dTMP <=> ADP + dTDP (R02094, EC 2.7.4.9). Catalysed by dTMP kinase: DelCs14_3381.
6. dTDP <=> dTTP. ATP + dTDP <=> ADP + dTTP (R02093, EC 2.7.4.6). Catalysed by nucleoside-diphosphate kinase: DelCs14_1592.

Adenine ribonucleotide degradation, AMP => Urate (module M00958, complete in this genome)
1. AMP <=> IMP. Reaction R00181. No gene is listed for this step.
2. IMP <=> Inosine. IMP + H2O <=> Inosine + Orthophosphate (R01126, EC 3.1.3.5). Catalysed by 5'-nucleotidase: DelCs14_0897; 5'/3'-nucleotidase: DelCs14_1586; 5'-nucleotidase / UDP-sugar diphosphatase: DelCs14_0875.
3. From the substrate of step 1: AMP <=> Adenosine. AMP + H2O <=> Adenosine + Orthophosphate (R00183, EC 3.1.3.5). Catalysed by 5'-nucleotidase: DelCs14_0897; 5'/3'-nucleotidase: DelCs14_1586; 5'-nucleotidase / UDP-sugar diphosphatase: DelCs14_0875.
4. Adenosine <=> Inosine. Adenosine + H2O <=> Inosine + Ammonia (R01560, EC 3.5.4.4). Catalysed by purine-nucleoside/S-methyl-5'-thioadenosine phosphorylase / adenosine deaminase: DelCs14_3201.
5. Inosine <=> Hypoxanthine. Inosine + Orthophosphate <=> Hypoxanthine + alpha-D-Ribose 1-phosphate (R01863, EC 2.4.2.1). Catalysed by purine-nucleoside/S-methyl-5'-thioadenosine phosphorylase / adenosine deaminase: DelCs14_3201; purine/pyrimidine-nucleoside phosphorylase: DelCs14_2079.
6. Hypoxanthine <=> Xanthine. Hypoxanthine + NAD+ + H2O <=> Xanthine + NADH + H+ (R01768, EC 1.17.1.4). Catalysed by xanthine dehydrogenase YagR molybdenum-binding subunit: DelCs14_3006; xanthine dehydrogenase YagS FAD-binding subunit: DelCs14_3005; xanthine dehydrogenase small subunit: DelCs14_0686; xanthine dehydrogenase large subunit: DelCs14_0687; xanthine dehydrogenase YagT iron-sulfur-binding subunit: DelCs14_3004.
7. Xanthine <=> Urate. Xanthine + NAD+ + H2O <=> Urate + NADH + H+ (R02103, EC 1.17.1.4). Catalysed by xanthine dehydrogenase YagR molybdenum-binding subunit: DelCs14_3006; xanthine dehydrogenase YagS FAD-binding subunit: DelCs14_3005; xanthine dehydrogenase small subunit: DelCs14_0686; xanthine dehydrogenase large subunit: DelCs14_0687; xanthine dehydrogenase YagT iron-sulfur-binding subunit: DelCs14_3004.

Guanine ribonucleotide biosynthesis, IMP => GDP,GTP (module M00050, complete in this genome)
1. IMP <=> Xanthosine 5'-phosphate. IMP + NAD+ + H2O <=> Xanthosine 5'-phosphate + NADH + H+ (R01130, EC 1.1.1.205). Catalysed by IMP dehydrogenase: DelCs14_3737.
2. Xanthosine 5'-phosphate <=> GMP. ATP + Xanthosine 5'-phosphate + Ammonia <=> AMP + Diphosphate + GMP (R01230, EC 6.3.5.2). Catalysed by GMP synthase (glutamine-hydrolysing): DelCs14_3095, DelCs14_3529, DelCs14_3732. Alternatively: ATP + Xanthosine 5'-phosphate + L-Glutamine + H2O <=> AMP + Diphosphate + GMP + L-Glutamate (R01231, EC 6.3.5.2). Catalysed by GMP synthase (glutamine-hydrolysing): DelCs14_3095, DelCs14_3529, DelCs14_3732.
3. GMP <=> GDP. ATP + GMP <=> ADP + GDP (R00332, EC 2.7.4.8). Catalysed by guanylate kinase: DelCs14_4666.
4. GDP <=> GTP. ATP + GDP <=> ADP + GTP (R00330, EC 2.7.4.6). Catalysed by nucleoside-diphosphate kinase: DelCs14_1592.

Pyrimidine ribonucleotide biosynthesis, UMP => UDP/UTP,CDP/CTP (module M00052, complete in this genome)
1. UMP <=> UDP. ATP + UMP <=> ADP + UDP (R00158, EC 2.7.4.22). Catalysed by uridylate kinase: DelCs14_1905.
2. UDP <=> UTP. ATP + UDP <=> ADP + UTP (R00156, EC 2.7.4.6). Catalysed by nucleoside-diphosphate kinase: DelCs14_1592.
3. UTP <=> CTP. ATP + UTP + Ammonia <=> ADP + Orthophosphate + CTP (R00571, EC 6.3.4.2). Catalysed by CTP synthase: DelCs14_1507. Alternatively: ATP + UTP + L-Glutamine + H2O <=> ADP + Orthophosphate + CTP + L-Glutamate (R00573, EC 6.3.4.2). Catalysed by CTP synthase: DelCs14_1507.
4. CTP <=> CDP. ATP + CDP <=> ADP + CTP (R00570, EC 2.7.4.6). Catalysed by nucleoside-diphosphate kinase: DelCs14_1592.

Histidine degradation, histidine => N-formiminoglutamate => glutamate (module M00045, complete in this genome)
1. L-Histidine <=> Urocanate. L-Histidine <=> Urocanate + Ammonia (R01168, EC 4.3.1.3). Catalysed by histidine ammonia-lyase: DelCs14_0151.
2. Urocanate <=> 4-Imidazolone-5-propanoate. 4-Imidazolone-5-propanoate <=> Urocanate + H2O (R02914, EC 4.2.1.49). Catalysed by urocanate hydratase: DelCs14_0152.
3. 4-Imidazolone-5-propanoate <=> N-Formimino-L-glutamate. 4-Imidazolone-5-propanoate + H2O <=> N-Formimino-L-glutamate (R02288, EC 3.5.2.7). Catalysed by imidazolonepropionase: DelCs14_0154.
4. N-Formimino-L-glutamate <=> N-Formyl-L-glutamate. N-Formimino-L-glutamate + H2O <=> N-Formyl-L-glutamate + Ammonia (R02286, EC 3.5.3.13). Catalysed by formimidoylglutamate deiminase: DelCs14_0157.
5. N-Formyl-L-glutamate <=> L-Glutamate. N-Formyl-L-glutamate + H2O <=> Formate + L-Glutamate (R00525, EC 3.5.1.68). Catalysed by N-formylglutamate deformylase: DelCs14_0158.

Pantothenate biosynthesis, valine/L-aspartate => pantothenate (module M00119, complete in this genome)
1. L-Valine <=> 3-Methyl-2-oxobutanoic acid. Reaction R01214 (DelCs14_0324), as in step 5 of module M00019.
2. 3-Methyl-2-oxobutanoic acid <=> 2-Dehydropantoate. 5,10-Methylenetetrahydrofolate + 3-Methyl-2-oxobutanoic acid + H2O <=> Tetrahydrofolate + 2-Dehydropantoate (R01226, EC 2.1.2.11). Catalysed by 3-methyl-2-oxobutanoate hydroxymethyltransferase: DelCs14_4818.
3. 2-Dehydropantoate <=> (R)-Pantoate. (R)-Pantoate + NADP+ <=> 2-Dehydropantoate + NADPH + H+ (R02472, EC 1.1.1.169). Catalysed by 2-dehydropantoate 2-reductase: DelCs14_1564, DelCs14_2312, DelCs14_4844, DelCs14_4987.
4. New starting compound: L-Aspartate <=> beta-Alanine. L-Aspartate <=> beta-Alanine + CO2 (R00489, EC 4.1.1.11). Catalysed by aspartate 1-decarboxylase: DelCs14_1648, DelCs14_4805.
5. (R)-Pantoate + beta-Alanine <=> Pantothenate. ATP + (R)-Pantoate + beta-Alanine <=> AMP + Diphosphate + Pantothenate (R02473, EC 6.3.2.1). Catalysed by pantoate--beta-alanine ligase: DelCs14_4819.

Pentose phosphate pathway, non-oxidative phase, fructose-6P => ribose-5P (module M00007, complete in this genome)
1. D-Fructose 6-phosphate + D-Glyceraldehyde 3-phosphate <=> D-Erythrose 4-phosphate + D-Xylulose 5-phosphate (R01067, EC 2.2.1.1). Catalysed by transketolase: DelCs14_5588, DelCs14_5809, DelCs14_5810.
2. D-Erythrose 4-phosphate + D-Fructose 6-phosphate <=> Sedoheptulose 7-phosphate + D-Glyceraldehyde 3-phosphate. Sedoheptulose 7-phosphate + D-Glyceraldehyde 3-phosphate <=> D-Erythrose 4-phosphate + D-Fructose 6-phosphate (R08575, EC 2.2.1.2). Catalysed by transaldolase: DelCs14_0925.
3. Sedoheptulose 7-phosphate + D-Glyceraldehyde 3-phosphate <=> D-Ribose 5-phosphate + D-Xylulose 5-phosphate (R01641, EC 2.2.1.1). Catalysed by transketolase: DelCs14_5588, DelCs14_5809, DelCs14_5810.
4. D-Xylulose 5-phosphate <=> D-Ribulose 5-phosphate. D-Ribulose 5-phosphate <=> D-Xylulose 5-phosphate (R01529, EC 5.1.3.1). Catalysed by ribulose-phosphate 3-epimerase: DelCs14_5815.
5. D-Ribulose 5-phosphate <=> D-Ribose 5-phosphate. D-Ribose 5-phosphate <=> D-Ribulose 5-phosphate (R01056, EC 5.3.1.6). Catalysed by ribose 5-phosphate isomerase A: DelCs14_2812; ribose 5-phosphate isomerase B: DelCs14_2227.

Coenzyme A biosynthesis, pantothenate => CoA (module M00120, complete in this genome)
1. Pantothenate <=> D-4'-Phosphopantothenate. ATP + Pantothenate <=> ADP + D-4'-Phosphopantothenate (R03018, EC 2.7.1.33). Catalysed by type III pantothenate kinase: DelCs14_5219.
2. D-4'-Phosphopantothenate <=> (R)-4'-Phosphopantothenoyl-L-cysteine. CTP + D-4'-Phosphopantothenate + L-Cysteine <=> CMP + Diphosphate + (R)-4'-Phosphopantothenoyl-L-cysteine (R04231, EC 6.3.2.5). Catalysed by phosphopantothenoylcysteine decarboxylase / phosphopantothenate---cysteine ligase: DelCs14_1508.
3. (R)-4'-Phosphopantothenoyl-L-cysteine <=> Pantetheine 4'-phosphate. (R)-4'-Phosphopantothenoyl-L-cysteine <=> Pantetheine 4'-phosphate + CO2 (R03269, EC 4.1.1.36). Catalysed by phosphopantothenoylcysteine decarboxylase / phosphopantothenate---cysteine ligase: DelCs14_1508.
4. Pantetheine 4'-phosphate <=> Dephospho-CoA. ATP + Pantetheine 4'-phosphate <=> Diphosphate + Dephospho-CoA (R03035, EC 2.7.7.3). Catalysed by pantetheine-phosphate adenylyltransferase: DelCs14_4837.
5. Dephospho-CoA <=> CoA. ATP + Dephospho-CoA <=> ADP + CoA (R00130, EC 2.7.1.24). Catalysed by dephospho-CoA kinase: DelCs14_1119.

Biotin biosynthesis, pimeloyl-ACP/CoA => biotin (module M00123, complete in this genome)
1. Pimeloyl-[acyl-carrier protein] <=> 8-Amino-7-oxononanoate. Pimeloyl-[acyl-carrier protein] + L-Alanine <=> 8-Amino-7-oxononanoate + Acyl-carrier protein + CO2 (R10124, EC 2.3.1.47). Catalysed by 8-amino-7-oxononanoate synthase: DelCs14_4808.
2. New starting compound: Pimeloyl-CoA <=> 8-Amino-7-oxononanoate. Pimeloyl-CoA + L-Alanine <=> 8-Amino-7-oxononanoate + CoA + CO2 (R03210, EC 2.3.1.47). Catalysed by 8-amino-7-oxononanoate synthase: DelCs14_4808.
3. 8-Amino-7-oxononanoate <=> 7,8-Diaminononanoate. S-Adenosyl-L-methionine + 8-Amino-7-oxononanoate <=> S-Adenosyl-4-methylthio-2-oxobutanoate + 7,8-Diaminononanoate (R03231, EC 2.6.1.62). Catalysed by adenosylmethionine---8-amino-7-oxononanoate aminotransferase: DelCs14_4806.
4. 7,8-Diaminononanoate <=> Dethiobiotin. ATP + 7,8-Diaminononanoate + CO2 <=> ADP + Orthophosphate + Dethiobiotin (R03182, EC 6.3.3.3). Catalysed by dethiobiotin synthetase: DelCs14_4807.
5. Dethiobiotin <=> Biotin. Dethiobiotin + Sulfur donor + 2 S-Adenosyl-L-methionine + 2 e- + 2 H+ <=> Biotin + 2 L-Methionine + 2 5'-Deoxyadenosine (R01078, EC 2.8.1.6). Catalysed by biotin synthase: DelCs14_3043.

Adenine ribonucleotide biosynthesis, IMP => ADP,ATP (module M00049, complete in this genome)
1. IMP <=> N6-(1,2-Dicarboxyethyl)-AMP. GTP + IMP + L-Aspartate <=> GDP + Orthophosphate + N6-(1,2-Dicarboxyethyl)-AMP (R01135, EC 6.3.4.4). Catalysed by adenylosuccinate synthase: DelCs14_1606, DelCs14_4113.
2. N6-(1,2-Dicarboxyethyl)-AMP <=> AMP. N6-(1,2-Dicarboxyethyl)-AMP <=> Fumarate + AMP (R01083, EC 4.3.2.2). Catalysed by adenylosuccinate lyase: DelCs14_5679.
3. AMP <=> ADP. ATP + AMP <=> 2 ADP (R00127, EC 2.7.4.3). Catalysed by adenylate kinase: DelCs14_3234.
4. ADP <=> ATP. ATP + NDP <=> ADP + Nucleoside triphosphate (R00331, EC 2.7.4.6). Catalysed by nucleoside-diphosphate kinase: DelCs14_1592.

CMP-KDO biosynthesis, ribulose-5P => CMP-KDO (module M00063, complete in this genome)
1. D-Ribulose 5-phosphate <=> D-Arabinose 5-phosphate. D-Arabinose 5-phosphate <=> D-Ribulose 5-phosphate (R01530, EC 5.3.1.13). Catalysed by arabinose-5-phosphate isomerase: DelCs14_5928.
2. D-Arabinose 5-phosphate <=> 3-Deoxy-D-manno-octulosonate 8-phosphate. 3-Deoxy-D-manno-octulosonate 8-phosphate + Orthophosphate <=> Phosphoenolpyruvate + D-Arabinose 5-phosphate + H2O (R03254, EC 2.5.1.55). Catalysed by 2-dehydro-3-deoxyphosphooctonate aldolase (KDO 8-P synthase): DelCs14_1506.
3. 3-Deoxy-D-manno-octulosonate 8-phosphate <=> 3-Deoxy-D-manno-octulosonate. 3-Deoxy-D-manno-octulosonate 8-phosphate + H2O <=> 3-Deoxy-D-manno-octulosonate + Orthophosphate (R03350, EC 3.1.3.45). Catalysed by 3-deoxy-D-manno-octulosonate 8-phosphate phosphatase (KDO 8-P phosphatase): DelCs14_5927.
4. 3-Deoxy-D-manno-octulosonate <=> CMP-3-deoxy-D-manno-octulosonate. CTP + 3-Deoxy-D-manno-octulosonate <=> Diphosphate + CMP-3-deoxy-D-manno-octulosonate (R03351, EC 2.7.7.38). Catalysed by 3-deoxy-manno-octulosonate cytidylyltransferase (CMP-KDO synthetase): DelCs14_3233.

Entner-Doudoroff pathway, glucose-6P => glyceraldehyde-3P + pyruvate (module M00008, complete in this genome)
1. beta-D-Glucose 6-phosphate <=> D-Glucono-1,5-lactone 6-phosphate. beta-D-Glucose 6-phosphate + NADP+ <=> D-Glucono-1,5-lactone 6-phosphate + NADPH + H+ (R02736, EC 1.1.1.363, 1.1.1.49). Catalysed by glucose-6-phosphate 1-dehydrogenase: DelCs14_1015.
2. D-Glucono-1,5-lactone 6-phosphate <=> 6-Phospho-D-gluconate. D-Glucono-1,5-lactone 6-phosphate + H2O <=> 6-Phospho-D-gluconate (R02035, EC 3.1.1.31). Catalysed by 6-phosphogluconolactonase: DelCs14_2260.
3. 6-Phospho-D-gluconate <=> 2-Dehydro-3-deoxy-6-phospho-D-gluconate. 6-Phospho-D-gluconate <=> 2-Dehydro-3-deoxy-6-phospho-D-gluconate + H2O (R02036, EC 4.2.1.12). Catalysed by phosphogluconate dehydratase: DelCs14_3055.
4. 2-Dehydro-3-deoxy-6-phospho-D-gluconate <=> D-Glyceraldehyde 3-phosphate + Pyruvate (R05605, EC 4.1.2.14). Catalysed by 2-dehydro-3-deoxyphosphogluconate aldolase / (4S)-4-hydroxy-2-oxoglutarate aldolase: DelCs14_3054.

Assimilatory sulfate reduction, sulfate => H2S (module M00176, complete in this genome)
1. Sulfate <=> Adenylyl sulfate. ATP + Sulfate <=> Diphosphate + Adenylyl sulfate (R00529, EC 2.7.7.4). Catalysed by sulfate adenylyltransferase subunit 1: DelCs14_2154; sulfate adenylyltransferase subunit 2: DelCs14_2155.
2. Adenylyl sulfate <=> 3'-Phosphoadenylyl sulfate. ATP + Adenylyl sulfate <=> ADP + 3'-Phosphoadenylyl sulfate (R00509, EC 2.7.1.25). Catalysed by adenylylsulfate kinase: DelCs14_3523.
3. 3'-Phosphoadenylyl sulfate <=> Sulfite. Thioredoxin + 3'-Phosphoadenylyl sulfate <=> Thioredoxin disulfide + Sulfite + Adenosine 3',5'-bisphosphate (R02021, EC 1.8.4.8). Catalysed by phosphoadenosine phosphosulfate reductase: DelCs14_2156.
4. Sulfite <=> Hydrogen sulfide. Hydrogen sulfide + 3 NADP+ + 3 H2O <=> Sulfite + 3 NADPH + 3 H+ (R00858, EC 1.8.1.2). Catalysed by sulfite reductase (NADPH) flavoprotein alpha-component: DelCs14_0474, DelCs14_1562; sulfite reductase (NADPH) hemoprotein beta-component: DelCs14_2158.

Glycine cleavage system (module M00621, complete in this genome)
1. Glycine + Lipoylprotein <=> [Protein]-S8-aminomethyldihydrolipoyllysine + CO2 (R03425, EC 1.4.4.2). Catalysed by glycine cleavage system P protein (glycine dehydrogenase): DelCs14_2501.
2. [Protein]-S8-aminomethyldihydrolipoyllysine + Tetrahydrofolate <=> Dihydrolipoylprotein + 5,10-Methylenetetrahydrofolate + Ammonia (R04125, EC 2.1.2.10). Catalysed by glycine cleavage system T protein (aminomethyltransferase): DelCs14_2503.
3. Dihydrolipoylprotein <=> Lipoylprotein. Dihydrolipoylprotein + NAD+ <=> Lipoylprotein + NADH + H+ (R03815, EC 1.8.1.4). Catalysed by dihydrolipoyl dehydrogenase: DelCs14_2782, DelCs14_2821, DelCs14_3326.
4. From the substrate of step 2: Glycine + Tetrahydrofolate <=> Ammonia + 5,10-Methylenetetrahydrofolate. Glycine + Tetrahydrofolate + NAD+ <=> 5,10-Methylenetetrahydrofolate + Ammonia + CO2 + NADH + H+ (R01221, EC 1.4.1.27). Catalysed by glycine cleavage system P protein (glycine dehydrogenase): DelCs14_2501; dihydrolipoyl dehydrogenase: DelCs14_2782, DelCs14_2821, DelCs14_3326; glycine cleavage system T protein (aminomethyltransferase): DelCs14_2503; glycine cleavage system H protein: DelCs14_2502.

Leucine biosynthesis, 2-oxoisovalerate => 2-oxoisocaproate (module M00432, complete in this genome)
1. 3-Methyl-2-oxobutanoic acid + Acetyl-CoA <=> alpha-Isopropylmalate. alpha-Isopropylmalate + CoA <=> Acetyl-CoA + 3-Methyl-2-oxobutanoic acid + H2O (R01213, EC 2.3.3.13). Catalysed by 2-isopropylmalate synthase: DelCs14_1320, DelCs14_1988, DelCs14_1989.
2. alpha-Isopropylmalate => (2R,3S)-3-Isopropylmalate. alpha-Isopropylmalate <=> 2-Isopropylmaleate + H2O (R03968, EC 4.2.1.33). Catalysed by 3-isopropylmalate/(R)-2-methylmalate dehydratase large subunit: DelCs14_1380; 3-isopropylmalate/(R)-2-methylmalate dehydratase small subunit: DelCs14_1378. Then: (2R,3S)-3-Isopropylmalate <=> 2-Isopropylmaleate + H2O (R04001, EC 4.2.1.33). Catalysed by 3-isopropylmalate/(R)-2-methylmalate dehydratase large subunit: DelCs14_1380; 3-isopropylmalate/(R)-2-methylmalate dehydratase small subunit: DelCs14_1378.
3. (2R,3S)-3-Isopropylmalate <=> 4-Methyl-2-oxopentanoate. (2R,3S)-3-Isopropylmalate + NAD+ <=> (2S)-2-Isopropyl-3-oxosuccinate + NADH + H+ (R04426, EC 1.1.1.85). Catalysed by 3-isopropylmalate dehydrogenase: DelCs14_1377. Then: 4-Methyl-2-oxopentanoate + CO2 <=> (2S)-2-Isopropyl-3-oxosuccinate (R01652). Non-enzymatic.

Fatty acid biosynthesis, initiation (module M00082, complete in this genome)
1. Acetyl-CoA <=> Malonyl-CoA. ATP + Acetyl-CoA + HCO3- <=> ADP + Orthophosphate + Malonyl-CoA (R00742, EC 6.4.1.2). Catalysed by acetyl-CoA carboxylase, biotin carboxylase subunit: DelCs14_0008, DelCs14_5036, DelCs14_5424; acetyl-CoA carboxylase carboxyl transferase subunit alpha: DelCs14_4151; acetyl-CoA carboxylase carboxyl transferase subunit beta: DelCs14_1370; acetyl-CoA carboxylase biotin carboxyl carrier protein: DelCs14_0007, DelCs14_5037; acetyl-CoA/propionyl-CoA/long-chain acyl-CoA carboxylase, biotin carboxylase, biotin carboxyl carrier protein: DelCs14_0874.
2. Malonyl-CoA <=> Malonyl-[acyl-carrier protein]. Malonyl-CoA + Acyl-carrier protein <=> CoA + Malonyl-[acyl-carrier protein] (R01626, EC 2.3.1.39). Catalysed by [acyl-carrier-protein] S-malonyltransferase: DelCs14_1343, DelCs14_4878.
3. From the substrate of step 1: Acetyl-CoA <=> Acetyl-[acyl-carrier protein]. Reaction R01624. No gene is listed for this step.
4. Acetyl-[acyl-carrier protein] + Malonyl-[acyl-carrier protein] <=> Acetoacetyl-[acp]. Reaction R04355 (DelCs14_5243, DelCs14_0923, DelCs14_1346), as in step 1 of module M00083.
  Alternative to steps 3-4: Acetyl-CoA + Malonyl-[acyl-carrier protein] <=> Acetoacetyl-[acp]. Acetyl-CoA + Malonyl-[acyl-carrier protein] <=> Acetoacetyl-[acp] + CoA + CO2 (R10707, EC 2.3.1.180). Catalysed by 3-oxoacyl-[acyl-carrier-protein] synthase III: DelCs14_1342, DelCs14_4889.

dTDP-L-Rha biosynthesis, Glc-1P => dTDP-L-Rha (module M00793, complete in this genome)
1. D-Glucose 1-phosphate <=> dTDP-glucose. dTTP + D-Glucose 1-phosphate <=> Diphosphate + dTDP-glucose (R02328, EC 2.7.7.24). Catalysed by glucose-1-phosphate thymidylyltransferase: DelCs14_5240.
2. dTDP-glucose <=> dTDP-4-oxo-6-deoxy-D-glucose. dTDP-glucose <=> dTDP-4-oxo-6-deoxy-D-glucose + H2O (R06513, EC 4.2.1.46). Catalysed by dTDP-glucose 4,6-dehydratase: DelCs14_5242.
3. dTDP-4-oxo-6-deoxy-D-glucose <=> dTDP-4-dehydro-beta-L-rhamnose (R06514, EC 5.1.3.13). Catalysed by dTDP-4-dehydrorhamnose 3,5-epimerase: DelCs14_5239.
4. dTDP-4-dehydro-beta-L-rhamnose <=> dTDP-L-rhamnose. dTDP-L-rhamnose + NADP+ <=> dTDP-4-dehydro-beta-L-rhamnose + NADPH + H+ (R02777, EC 1.1.1.133). Catalysed by dTDP-4-dehydrorhamnose reductase: DelCs14_5241.

Lipoic acid biosynthesis, plants and bacteria, octanoyl-ACP => dihydrolipoyl-E2/H (module M00881, complete in this genome)
1. Octanoyl-[acp] <=> [Lipoyl-carrier protein E2]-N6-octanoyl-L-lysine. Octanoyl-[acp] + Lipoyl-carrier protein E2 <=> [Lipoyl-carrier protein E2]-N6-octanoyl-L-lysine + Acyl-carrier protein (R12427, EC 2.3.1.181). Catalysed by lipoyl(octanoyl) transferase: DelCs14_0424.
2. [Lipoyl-carrier protein E2]-N6-octanoyl-L-lysine <=> Enzyme N6-(dihydrolipoyl)lysine. [Lipoyl-carrier protein E2]-N6-octanoyl-L-lysine + [Fe-S] cluster scaffold protein carrying a [4Fe-4S]2+ cluster + 2 S-Adenosyl-L-methionine + 2 Reduced [2Fe-2S] ferredoxin + 8 H+ <=> Enzyme N6-(dihydrolipoyl)lysine + [Fe-S] cluster scaffold protein + 2 Hydrogen sulfide + 4 Fe2+ + 2 L-Methionine + 2 5'-Deoxyadenosine + 2 Oxidized [2Fe-2S] ferredoxin (R12423, EC 2.8.1.8). Catalysed by lipoyl synthase: DelCs14_0423.
3. From the substrate of step 1: Octanoyl-[acp] <=> [Glycine cleavage system H]-N6-octanoyl-L-lysine. Octanoyl-[acp] + Glycine cleavage system H <=> [Glycine cleavage system H]-N6-octanoyl-L-lysine + Acyl-carrier protein (R12428, EC 2.3.1.181). Catalysed by lipoyl(octanoyl) transferase: DelCs14_0424.
4. [Glycine cleavage system H]-N6-octanoyl-L-lysine <=> Dihydrolipoylprotein. [Glycine cleavage system H]-N6-octanoyl-L-lysine + [Fe-S] cluster scaffold protein carrying a [4Fe-4S]2+ cluster + 2 S-Adenosyl-L-methionine + 2 Reduced [2Fe-2S] ferredoxin + 8 H+ <=> Dihydrolipoylprotein + [Fe-S] cluster scaffold protein + 2 Hydrogen sulfide + 4 Fe2+ + 2 L-Methionine + 2 5'-Deoxyadenosine + 2 Oxidized [2Fe-2S] ferredoxin (R12424, EC 2.8.1.8). Catalysed by lipoyl synthase: DelCs14_0423.

Guanine ribonucleotide degradation, GMP => Urate (module M00959, complete in this genome)
1. GMP <=> Guanosine. GMP + H2O <=> Guanosine + Orthophosphate (R01227, EC 3.1.3.5). Catalysed by 5'-nucleotidase: DelCs14_0897; 5'/3'-nucleotidase: DelCs14_1586; 5'-nucleotidase / UDP-sugar diphosphatase: DelCs14_0875.
2. Guanosine <=> Guanine. Guanosine + Orthophosphate <=> Guanine + alpha-D-Ribose 1-phosphate (R02147, EC 2.4.2.1). Catalysed by purine-nucleoside/S-methyl-5'-thioadenosine phosphorylase / adenosine deaminase: DelCs14_3201; purine/pyrimidine-nucleoside phosphorylase: DelCs14_2079.
3. Guanine <=> Xanthine. Guanine + H2O <=> Xanthine + Ammonia (R01676, EC 3.5.4.3). Catalysed by guanine deaminase: DelCs14_4147, DelCs14_4540.
4. Xanthine <=> Urate. Reaction R02103 (DelCs14_3006, DelCs14_3005, DelCs14_0686, DelCs14_0687, DelCs14_3004), as in step 7 of module M00958.

UDP-MurNAc biosynthesis, anhMurNAc => UDP-MurNAc (module M00996, complete in this genome)
1. 1,6-Anhydro-N-acetyl-beta-muramate <=> N-Acetylmuramic acid 6-phosphate. ATP + 1,6-Anhydro-N-acetyl-beta-muramate + H2O <=> ADP + N-Acetylmuramic acid 6-phosphate (R12755, EC 2.7.1.170). Catalysed by anhydro-N-acetylmuramic acid kinase: DelCs14_0689.
2. N-Acetylmuramic acid 6-phosphate <=> N-Acetylmuramate. N-Acetylmuramic acid 6-phosphate + H2O <=> N-Acetylmuramate + Orthophosphate (R11785, EC 3.1.3.105). Catalysed by N-acetyl-D-muramate 6-phosphate phosphatase: DelCs14_2141.
3. N-Acetylmuramate <=> N-Acetylmuramic acid alpha-1-phosphate. N-Acetylmuramate + ATP <=> N-Acetylmuramic acid alpha-1-phosphate + ADP (R11024, EC 2.7.1.221). Catalysed by N-acetylmuramate 1-kinase: DelCs14_5913.
4. N-Acetylmuramic acid alpha-1-phosphate <=> UDP-N-acetylmuramate. N-Acetylmuramic acid alpha-1-phosphate + UTP <=> UDP-N-acetylmuramate + Diphosphate (R11025, EC 2.7.7.99). Catalysed by N-acetyl-alpha-D-muramate 1-phosphate uridylyltransferase: DelCs14_5589.

Serine biosynthesis, glycerate-3P => serine (module M00020, complete in this genome)
1. 3-Phospho-D-glycerate <=> 3-Phosphonooxypyruvate. 3-Phospho-D-glycerate + NAD+ <=> 3-Phosphonooxypyruvate + NADH + H+ (R01513, EC 1.1.1.95). Catalysed by D-3-phosphoglycerate dehydrogenase / 2-oxoglutarate reductase: DelCs14_0360, DelCs14_0804, DelCs14_2574, DelCs14_3273, DelCs14_5129.
2. 3-Phosphonooxypyruvate <=> O-Phospho-L-serine. O-Phospho-L-serine + 2-Oxoglutarate <=> 3-Phosphonooxypyruvate + L-Glutamate (R04173, EC 2.6.1.52). Catalysed by phosphoserine aminotransferase: DelCs14_2137.
3. O-Phospho-L-serine <=> L-Serine. O-Phospho-L-serine + H2O <=> L-Serine + Orthophosphate (R00582, EC 3.1.3.3). Catalysed by phosphoserine phosphatase: DelCs14_3901.

Phenylalanine biosynthesis, chorismate => phenylpyruvate => phenylalanine (module M00024, complete in this genome)
1. Chorismate <=> Prephenate (R01715, EC 5.4.99.5). Catalysed by chorismate mutase / prephenate dehydratase: DelCs14_2136.
2. Prephenate <=> Phenylpyruvate. Prephenate <=> Phenylpyruvate + H2O + CO2 (R01373, EC 4.2.1.51). Catalysed by chorismate mutase / prephenate dehydratase: DelCs14_2136.
3. Phenylpyruvate <=> L-Phenylalanine. L-Phenylalanine + 2-Oxoglutarate <=> Phenylpyruvate + L-Glutamate (R00694, EC 2.6.1.1, 2.6.1.57, 2.6.1.9). Catalysed by aspartate aminotransferase: DelCs14_0830; histidinol-phosphate aminotransferase: DelCs14_0156, DelCs14_1093, DelCs14_3954; aromatic-amino-acid transaminase: DelCs14_2797, DelCs14_4516.

Tyrosine biosynthesis, chorismate => HPP => tyrosine (module M00025, complete in this genome)
1. Chorismate <=> Prephenate. Reaction R01715 (DelCs14_2136), as in step 1 of module M00024.
2. Prephenate <=> 3-(4-Hydroxyphenyl)pyruvate. Prephenate + NAD+ <=> 3-(4-Hydroxyphenyl)pyruvate + CO2 + NADH + H+ (R01728, EC 1.3.1.12). Catalysed by prephenate dehydrogenase: DelCs14_2135.
3. 3-(4-Hydroxyphenyl)pyruvate <=> L-Tyrosine. L-Tyrosine + 2-Oxoglutarate <=> 3-(4-Hydroxyphenyl)pyruvate + L-Glutamate (R00734, EC 2.6.1.1, 2.6.1.57, 2.6.1.9). Catalysed by aspartate aminotransferase: DelCs14_0830; histidinol-phosphate aminotransferase: DelCs14_0156, DelCs14_1093, DelCs14_3954; aromatic-amino-acid transaminase: DelCs14_2797, DelCs14_4516.

Proline biosynthesis, glutamate => proline (module M00015, complete in this genome)
1. L-Glutamate <=> L-Glutamyl 5-phosphate. ATP + L-Glutamate <=> ADP + L-Glutamyl 5-phosphate (R00239, EC 2.7.2.11). Catalysed by glutamate 5-kinase: DelCs14_1127.
